Phospholipid Biosynthesis CL(14:0/15:0cycw5/17:0cycw7/14:0) (SMP0602850)

Organism: Escherichia coli 536
Category: Metabolite Pathway / Metabolic

Summary:
Phospholipids are membrane components in E. coli. The major phospholipids of E. coli are phosphatidylethanolamine, phosphatidylglycerol, and cardiolipin. All phospholipids contain sn-glycerol-3-phosphate esterified with fatty acids at the sn-1 and sn-2 positions. The reaction starts from a glycerone phosphate (dihydroxyacetone phosphate) produced in glycolysis. The glycerone phosphate is transformed into an sn-glycerol 3-phosphate (glycerol 3 phosphate) by NADPH-driven glycerol-3-phosphate dehydrogenase. sn-Glycerol 3-phosphate is transformed to a 1-acyl-sn-glycerol 3-phosphate (lysophosphatidic acid). This can be achieved by an sn-glycerol-3-phosphate acyltransferase that interacts either with a long-chain acyl-CoA or with an acyl-[acp]. The 1-acyl-sn-glycerol 3-phosphate is transformed into a 1,2-diacyl-sn-glycerol 3-phosphate (phosphatidic acid) through a 1-acylglycerol-3-phosphate O-acyltransferase. This compound is then converted into a CPD-diacylglycerol through a CTP phosphatidate cytididyltransferase. CPD-diacylglycerol can be transformed either into an L-1-phosphatidylserine or an L-1-phosphatidylglycerol-phosphate through a phosphatidylserine synthase or a phosphatidylglycerophosphate synthase, respectively. The L-1-phosphatidylserine transforms into L-1-phosphatidylethanolamine through a phosphatidylserine decarboxylase. On the other hand, L-1-phosphatidylglycerol-phosphate gets transformed into an L-1-phosphatidyl-glycerol through a phosphatidylglycerophosphatase. These 2 products combine to produce a cardiolipin and an ethanolamine. The L-1 phosphatidyl-glycerol can also interact with cardiolipin synthase resulting in a glycerol and a cardiolipin.

References:
PMID 8041620, PMID 9278503, PMID 16738553, PMID 10074094, PMID 6251087, PMID 6997313, PMID 1557036, PMID 2995358, PMID 2002065, PMID 9205837, PMID 3042771, PMID 7610040, PMID 3003065, PMID 8195097, PMID 9097040, PMID 2846511, PMID 8940025